EMBL GEMs Slackia exigua ATCC 700122: 4 hydroxyphenylacetate catabolism
Organism: Slackia exigua ATCC 700122
4 reactions and 1 gene.
The model file names no subsystems; reactions are grouped by the subsystem or pathway that their identifiers have in BiGG, VMH, KEGG or MetaCyc, so a group may be only a fragment of its pathway.

1. 4 hydroxyphenylacetate 3 monooxygenase FADH2, EC 1.14.14.9
   FADH2 + O2 + 4-Hydroxyphenylacetate → FAD + H2O + 3-4-Dihydroxyphenylacetate  (cytosol)

2. 3 4 dihydroxyphenylacetate 2 3 dioxygenase, EC 1.13.11.15
   O2 + 3-4-Dihydroxyphenylacetate → H+ + 2-Hydroxy-5-carboxymethylmuconate-Semialdehyde  (cytosol)

3. 5 carboxymethyl 2 hydroxymuconate delta isomerase, EC 5.3.3.10
   5-Carboxymethyl-2-hydroxymuconate → 5-Carboxy-2-oxohept-3-enedioate  (cytosol)

4. 5 carboxy 2 oxohept 3 enedioate decarboxylation
   H+ + 5-Carboxy-2-oxohept-3-enedioate → CO2 + 2-Hydroxyhepta-2-4-dienedioate  (cytosol)
   Genes: DYE55_RS07680